A KEGG organism pathway
Organism: Helicobacter pylori SouthAfrica7 (Prokaryotes > Bacteria > Campylobacterota > Helicobacter)
The steps and any description are KEGG's general ones. This genome's genes are matched to them by orthology.

[Reaction sequence 1]
(1) Oxaloacetate + Acetyl-CoA <=> Citrate. Citrate + CoA <=> Acetyl-CoA + H2O + Oxaloacetate (R00351, EC 2.3.3.1). Catalysed by citrate synthase: gltA (HPSA_00120).
(2) Citrate <=> Isocitrate. Citrate <=> cis-Aconitate + H2O (R01325, EC 4.2.1.3). Catalysed by aconitate hydratase 2 / 2-methylisocitrate dehydratase: HPSA_03745. Then: Isocitrate <=> cis-Aconitate + H2O (R01900, EC 4.2.1.3). Catalysed by aconitate hydratase 2 / 2-methylisocitrate dehydratase: HPSA_03745. Alternatively: Citrate <=> Isocitrate (R01324, EC 4.2.1.3). Catalysed by aconitate hydratase 2 / 2-methylisocitrate dehydratase: HPSA_03745.
(3) Isocitrate => 2-Oxoglutarate. Isocitrate + NADP+ <=> Oxalosuccinate + NADPH + H+ (R01899, EC 1.1.1.42). Catalysed by isocitrate dehydrogenase: HPSA_00125. Then: Oxalosuccinate <=> 2-Oxoglutarate + CO2 (R00268, EC 1.1.1.42). Catalysed by isocitrate dehydrogenase: HPSA_00125. Alternatively: Isocitrate + NADP+ <=> 2-Oxoglutarate + CO2 + NADPH + H+ (R00267, EC 1.1.1.42). Catalysed by isocitrate dehydrogenase: HPSA_00125.

[Reaction sequence 2 (genes listed for only part of it)]
(1) Acetyl-CoA + Oxaloacetate <=> Citrate. Reaction R00351 (gltA), as in step 1 of reaction sequence 1.
(2) Citrate <=> Isocitrate. Reaction R01325 (HPSA_03745), as in step 2 of reaction sequence 1. Then: Reaction R01900 (HPSA_03745), as in step 2 of reaction sequence 1. Alternatively: Reaction R01324 (HPSA_03745), as in step 2 of reaction sequence 1.
(3) Isocitrate => 2-Oxoglutarate. Reaction R01899 (HPSA_00125), as in step 3 of reaction sequence 1. Then: Reaction R00268 (HPSA_00125), as in step 3 of reaction sequence 1. Alternatively: Reaction R00267 (HPSA_00125), as in step 3 of reaction sequence 1.
(4) 2-Oxoglutarate + Enzyme N6-(lipoyl)lysine => [Dihydrolipoyllysine-residue succinyltransferase] S-succinyldihydrolipoyllysine. Reaction R00621 then R03316 or R01700. No gene is listed for this step.
(5) [Dihydrolipoyllysine-residue succinyltransferase] S-succinyldihydrolipoyllysine <=> Succinyl-CoA + Enzyme N6-(dihydrolipoyl)lysine. Reaction R02570. No gene is listed for this step.
(6) Enzyme N6-(dihydrolipoyl)lysine <=> Enzyme N6-(lipoyl)lysine. Reaction R07618. No gene is listed for this step.
- Alternative to steps 4-5: 2-Oxoglutarate <=> Succinyl-CoA. 2 Reduced ferredoxin + Succinyl-CoA + CO2 + 2 H+ <=> 2 Oxidized ferredoxin + 2-Oxoglutarate + CoA (R01197, EC 1.2.7.11, 1.2.7.3). Catalysed by 2-oxoglutarate/2-oxoacid ferredoxin oxidoreductase subunit alpha: oorA (HPSA_02740); 2-oxoglutarate/2-oxoacid ferredoxin oxidoreductase subunit beta: oorB (HPSA_02745); 2-oxoglutarate ferredoxin oxidoreductase subunit delta: oorD (HPSA_02735); 2-oxoglutarate ferredoxin oxidoreductase subunit gamma: oorC (HPSA_02750).
(7) Succinyl-CoA <=> Succinate. Reaction R00405 or R00432 or R00727 or R10343. No gene is listed for this step.
(8) Succinate <=> Fumarate. Quinone + Succinate <=> Hydroquinone + Fumarate (R02164, EC 1.3.5.1). Catalysed by succinate dehydrogenase flavoprotein subunit: HPSA_00965; succinate dehydrogenase iron-sulfur subunit: frdB (HPSA_00960); succinate dehydrogenase subunit C: HPSA_00970.
(9) Fumarate <=> (S)-Malate. (S)-Malate <=> Fumarate + H2O (R01082, EC 4.2.1.2). Catalysed by fumarate hydratase, class II: fumC (HPSA_06520).
(10) (S)-Malate => Oxaloacetate. (S)-Malate + Quinone <=> Oxaloacetate + Hydroquinone (R00361, EC 1.1.5.4). Catalysed by malate dehydrogenase (quinone): HPSA_00440.

[Further reactions]
- Pyruvate <=> Acetyl-CoA. 2 Reduced ferredoxin + Acetyl-CoA + CO2 + 2 H+ <=> 2 Oxidized ferredoxin + Pyruvate + CoA (R01196, EC 1.2.7.1, 1.2.7.11). Catalysed by pyruvate ferredoxin oxidoreductase alpha subunit: porA (HPSA_05400); pyruvate ferredoxin oxidoreductase beta subunit: HPSA_05405; pyruvate ferredoxin oxidoreductase delta subunit: porD (HPSA_05395); 2-oxoglutarate/2-oxoacid ferredoxin oxidoreductase subunit alpha: oorA; 2-oxoglutarate/2-oxoacid ferredoxin oxidoreductase subunit beta: oorB.

Name of this pathway: Citrate cycle (TCA cycle) - Helicobacter pylori SouthAfrica7
KEGG pathway hes00020
Class: Metabolism > Carbohydrate metabolism

[Modules complete in this genome]
- Citrate cycle, first carbon oxidation, oxaloacetate => 2-oxoglutarate (M00010)
